Pathway: Acarbose and validamycin biosynthesis - Burkholderia pseudomallei MSHR305
KEGG pathway bpse00525
Organism: Burkholderia pseudomallei MSHR305 (Prokaryotes > Bacteria > Betaproteobacteria > Burkholderia)
Genes are placed on KEGG's reference pathway by orthology. The organism may not use every step.
Class: Metabolism > Biosynthesis of other secondary metabolites

[Reactions]
  D-Glucose 1-phosphate => dTDP-glucose. dTTP + D-Glucose 1-phosphate <=> Diphosphate + dTDP-glucose (R02328, EC 2.7.7.24). Catalysed by glucose-1-phosphate thymidylyltransferase: rfbA (BDL_2761).
  dTDP-glucose => dTDP-4-oxo-6-deoxy-D-glucose. dTDP-glucose <=> dTDP-4-oxo-6-deoxy-D-glucose + H2O (R06513, EC 4.2.1.46). Catalysed by dTDP-glucose 4,6-dehydratase: rfbB (BDL_2760).
